EMBL GEMs Dehalobacterium formicoaceticum DMC: Exchange and demand reactions
Organism: Dehalobacterium formicoaceticum DMC
133 reactions.

Boundary reactions, extracellular space, both ways: (S)-Propane-1,2-diol; H2O; H+; 2-Phosphoglycolate; L-Leucine; L-alanine-D-glutamate-meso-2,6-diaminoheptanedioate; 4-Hydroxybenzaldehyde; L-Alanine; Chloride; L-alanine-D-glutamate-meso-2,6-diaminoheptanedioate-D-alanine; L-Arabinose; L Arabinitol; Acetoacetate; Acetaldehyde; Acetate; Choline; Phosphate; O-Acetyl-L-serine; Inosine; Ammonium; D-Alanyl-D-alanine; L-Asparagine; D-Alanine; Glycine; L-Serine; L-Threonine; L-Arginine; Cys-Gly; Maltose; N-Acetyl-D-glucosamine(anhydrous)N-Acetylmuramic acid; D Arabinose; Fe3+; L-Lysine; Ornithine; Potassium; L-Proline; Methanol; Benzaldehyde; Calcium; 1,5-Diaminopentane; Citrate; L-Citrulline; Magnesium; Mn2+; Co2+; Zinc; Succinate; CO2; L-Carnitine; Cytosine; Cu2+; O2; L-Glutamate; Diacetyl; Decanoate (n-C10:0); Dodecanoate (n-C12:0); D-Serine; Outer Membrane Cytochrome c type oxidized (low potential); Outer Membrane Cytochrome c type reduced 1(low potential); D-Galacturonate; Ethanolamine; Formaldehyde; Fe2+; Fe(III)hydroxamate; Fe(III)hydoxamate, unloaded; Enterochelin; Fe-enterobactin; D-Fructuronate; Sn-Glycero-3-phosphoethanolamine; Galactomannan(n=6 repeat units mannose, alpha-1,4 man); Galactitol; D-Gluconate; D-Glucuronate; Glycerol 3-phosphate; Glycine betaine; (R)-Glycerate; Guanine; Hydrogen sulfide; Protoheme; 4-Hydroxyphenylacetate; Hexanoate (n-C6:0); Taurine; Indole 3 acetaldehyde; L-Isoleucine; Myo-Inositol; Lipoate; L-Lactate; Two linked disacharide pentapeptide murein units (uncrosslinked, middle of chain); Two disacharide linked murein units, pentapeptide crosslinked tetrapeptide (A2pm->D-ala) (middle of chain); Two disacharide linked murein units, pentapeptide corsslinked tripeptide (A2pm->A2pm) (middle of chain); Three linked disacharide pentapeptide murein units (uncrosslinked, middle of chain); Three disacharide linked murein units (pentapeptide crosslinked tetrapeptide (A2pm->D-ala) tetrapeptide corsslinked tetrapeptide (A2pm->D-ala)) (middle of chain); Two disacharide linked murein units, tetrapeptide corsslinked tetrapeptide (A2pm->D-ala) (middle of chain); Three disacharide linked murein units (tetrapeptide crosslinked tetrapeptide (A2pm->D-ala) & tetrapeptide corsslinked tetrapeptide (A2pm->D-ala)) (middle of chain); Two linked disacharide pentapeptide and tetrapeptide murein units (uncrosslinked, middle of chain); Two linked disacharide tetrapeptide murein units (uncrosslinked, middle of chain); Two linked disacharide tetrapeptide and tripeptide murein units (uncrosslinked, middle of chain); Two linked disacharide pentapeptide and tripeptide murein units (uncrosslinked, middle of chain); L-Methionine; Molybdate; Undecaprenyl-diphospho-N-acetylmuramoyl-(N-acetylglucosamine)-L-ala-D-glu-meso-2,6-diaminopimeloyl-D-ala-D-ala; Undecaprenyl diphosphate; Methanesulfonate; Nitrous oxide; NMN; Nitrite; Nitric oxide; Undecaprenyl diphosphate galactose-rhamnose-mannose-abequose-acetyl; Octanoate (n-C8:0); Phenylacetic acid; (R)-Pantothenate; Propanal; Quinate; Sulfate; L-Valine; Raffinose; Ribitol; Spermidine; Urea; D-Sorbitol; Sulfite; Sulfur; Sucrose; Tetradecenoate (n-C14:1); Undecaprenyl phosphate; Uracil; Xanthine; Xanthosine.

Boundary reactions, cytosol, leaves the system: 4-Hydroxy-benzyl alcohol; 5'-deoxyribose; Bis-molybdopterin guanine dinucleotide; Lipoate (protein bound); Siroheme.